Tyrosine metabolism in Arabidopsis thaliana
Subsystem of Published model AraGEM, a genome-scale metabolic model of Arabidopsis thaliana. It holds 14 reactions and 21 genes.
The model file names no subsystems; reactions are grouped by the subsystem or pathway that their identifiers have in BiGG, VMH, KEGG or MetaCyc, so a group may be only a fragment of its pathway.

1. tyrosine decarboxylase, putative
   L-Tyrosine -> CO2_c + Tyramine  (cytosol)

2. copper amine oxidase, putative
   H2O_c + Oxygen_c + Tyramine -> 4-Hydroxyphenylacetaldehyde + H2O2 + NH3_c  (cytosol)
   Genes: AT2G42490 or AT3G43670 or AO1

3. phenylalanine ammonia-lyase 1 (PAL1)
   L-Tyrosine -> 4-Coumarate + NH3_c  (cytosol)

4. fumarylacetoacetase, putative
   Acetoacetate + Fumarate <-> 4-Fumarylacetoacetate + H2O_c  (cytosol)
   Genes: AT1G12050

5. copper amine oxidase, putative
   4-(2-Aminoethyl)-1,2-benzenediol + H2O_c + Oxygen_c -> 3,4-Dihydroxyphenylacetaldehyde + H2O2 + NH3_c  (cytosol)
   Genes: AT2G42490 or AT3G43670 or AO1

6. tyrosine decarboxylase, putative
   3,4-Dihydroxy-L-phenylalanine -> 4-(2-Aminoethyl)-1,2-benzenediol + CO2_c  (cytosol)

7. 2,3-biphosphoglycerate-independent phosphoglycerate mutase family protein / phosphoglyceromutase family protein
   Homogentisate + NADPH + Oxygen_c -> CO2_c + Gentisate aldehyde + H2O_c + H+_c + NADP+  (cytosol)
   Genes: AT4G09520

8. homogentisate 1,2-dioxygenase
   Homogentisate + Oxygen_c -> 4-Maleylacetoacetate  (cytosol)

9. 2,3-biphosphoglycerate-independent phosphoglycerate mutase family protein / phosphoglyceromutase family protein
   3-(4-Hydroxyphenyl)pyruvate -> 4-Hydroxyphenylacetaldehyde + CO2_c  (cytosol)

10. 2,3-biphosphoglycerate-independent phosphoglycerate mutase family protein / phosphoglyceromutase family protein
   L-Dopachrome -> 5,6-Dihydroxyindole + CO2_c  (cytosol)

11. protein arginine N-methyltransferase family protein
   N-Methyltyramine + S-Adenosyl-L-methionine -> Hordenine + S-Adenosyl-L-homocysteine  (cytosol)
   Genes: AT1G50000 or PRMT1A or DIM1A or AT3G13180 or PRMT6 or AT3G27180 or PRMT7 or PRMT11 or AT5G57300 or DIM1B

12. enoyl-CoA hydratase/isomerase family
   2-Hydroxyhepta-2,4-dienedioate -> 2-Oxohept-3-enedioate  (cytosol)
   Genes: DCI1

13. branched chain alpha-keto acid dehydrogenase E2 subunit (din3)
   4-Hydroxyphenylacetyl-CoA + Glycine_c -> 4-Hydroxyphenylacetylglycine + CoA_c  (cytosol)
   Genes: CTF7

14. alcohol dehydrogenase, putative
   3,4-Dihydroxyphenylethyleneglycol + NAD+ <-> 3,4-Dihydroxymandelaldehyde + NADH  (cytosol)
   Genes: AT1G22430 or AT1G22440 or AT5G42250 or HOT5

Genes: AT1G12050, AT2G42490, AT3G43670, AO1, AT4G09520, AT1G50000, PRMT1A, DIM1A, AT3G13180, PRMT6, AT3G27180, PRMT7, PRMT11, AT5G57300, DIM1B, DCI1, CTF7, AT1G22430, AT1G22440, AT5G42250, HOT5